One subsystem of gapseq_com (YunliEricHsieh/IMIC), a genome-scale metabolic model of an organism or community that the file does not name: 10 reactions and 19 genes.
The model file names no subsystems; reactions are grouped by the subsystem or pathway that their identifiers have in BiGG, VMH, KEGG or MetaCyc, so a group may be only a fragment of its pathway.

1. Adenosine 3',5'-bisphosphate 3'-phosphohydrolase
   Adenosine 3-5-bisphosphate-c0 + H2O-c0 -> AMP-c0 + Phosphate-c0  (c 8)
   Genes: HLX50_07105

2. 3'-Phospho-5'-adenylyl sulfate 3'-phosphohydrolase
   3-phosphoadenylylsulfate-c0 + H2O-c0 -> APS-c0 + Phosphate-c0  (c 8)
   Genes: HLX50_04245 or HLX50_08315

3. ATP:adenylylsulfate 3'-phosphotransferase
   APS-c0 + ATP-c0 -> H+-c0 + 3-phosphoadenylylsulfate-c0 + ADP-c0  (c 8)
   Genes: HLX50_02140 or HLX50_04245 or HLX50_08315

4. adenosine 3',5'-bisphosphate,sulfite:oxidized-thioredoxin oxidoreductase (3'-phosphoadenosine-5'-phosphosulfate -forming)
   3-phosphoadenylylsulfate-c0 + trdrd-c0 -> H+-c0 + Adenosine 3-5-bisphosphate-c0 + Sulfite-c0 + trdox-c0  (c 8)
   Genes: HLX50_01035 or HLX50_03260 or HLX50_03455 or HLX50_14990 or HLX50_20295 or HLX50_22670 or HLX50_20085 or HLX50_22525

5. hydrogen-sulfide:NADP+ oxidoreductase
   3 H+-c0 + Sulfite-c0 + 3 NADPH-c0 -> H2S-c0 + 3 NADP-c0 + 3 H2O-c0  (c 8)
   Genes: (HLX50_04115 or HLX50_09800) and HLX50_04855

6. phosphoadenylyl-sulfate reductase (glutaredoxin)
   3-phosphoadenylylsulfate-c0 + glutaredoxin (reduced)-c0 -> H+-c0 + Adenosine 3-5-bisphosphate-c0 + Sulfite-c0 + glutaredoxin (oxidized)-c0  (c 8)

7. ATP:sulfate adenylyltransferase
   PPi-c0 + APS-c0 -> ATP-c0 + Sulfate-c0  (c 8)
   Genes: HLX50_04925

8. ATP:sulfate adenylyltransferase
   ATP-c0 + Sulfate-c0 -> PPi-c0 + APS-c0  (c 8)
   Genes: HLX50_12595 or HLX50_12600

9. ATP:adenylylsulfate 3'-phosphotransferase
   Adenylylselenate-c0 + ATP-c0 -> H+-c0 + 3'-Phosphoadenylylselenate-c0 + ADP-c0  (c 8)
   Genes: HLX50_05060

10. ATP:selenate adenylyltransferase
   Selenate-c0 + ATP-c0 -> H+-c0 + PPi-c0 + Adenylylselenate-c0  (c 8)

Genes: HLX50_07105, HLX50_04245, HLX50_08315, HLX50_02140, HLX50_12595, HLX50_12600, HLX50_04115, HLX50_09800, HLX50_04855, HLX50_05060, HLX50_01035, HLX50_03260, HLX50_03455, HLX50_14990, HLX50_20295, HLX50_22670, HLX50_20085, HLX50_22525, HLX50_04925

Subsystem: SO4ASSIM-PWY2